Metabolic pathways - Neisseria meningitidis M04-240196 (serogroup B) (part 2 of 6)
KEGG pathway nmq01100
Organism: Neisseria meningitidis M04-240196 (serogroup B) (Prokaryotes > Bacteria > Betaproteobacteria > Neisseria)
Derived from the reference map by orthology, which does not show that the pathway is active here.

Heme biosynthesis, plants and bacteria, glutamate => heme (module M00121, complete in this genome):
Step 2: L-Glutamyl-tRNA(Glu) <=> (S)-4-Amino-5-oxopentanoate. L-Glutamyl-tRNA(Glu) + NADPH + H+ <=> (S)-4-Amino-5-oxopentanoate + tRNA(Glu) + NADP+ (R04109, EC 1.2.1.70). Catalysed by glutamyl-tRNA reductase: hemA (NMBM04240196_1589).
Step 3: (S)-4-Amino-5-oxopentanoate <=> 5-Aminolevulinate. 5-Aminolevulinate <=> (S)-4-Amino-5-oxopentanoate (R02272, EC 5.4.3.8). Catalysed by glutamate-1-semialdehyde 2,1-aminomutase: hemL (NMBM04240196_1803).
Step 4: 5-Aminolevulinate <=> Porphobilinogen. 2 5-Aminolevulinate <=> Porphobilinogen + 2 H2O (R00036, EC 4.2.1.24). Catalysed by porphobilinogen synthase: hemB (NMBM04240196_1364).
Step 5: Porphobilinogen <=> Hydroxymethylbilane. 4 Porphobilinogen + H2O <=> Hydroxymethylbilane + 4 Ammonia (R00084, EC 2.5.1.61). Catalysed by hydroxymethylbilane synthase: hemC (NMBM04240196_1626).
Step 6: Hydroxymethylbilane <=> Uroporphyrinogen III. Hydroxymethylbilane <=> Uroporphyrinogen III + H2O (R03165, EC 4.2.1.75). Catalysed by uroporphyrinogen-III synthase: hemD (NMBM04240196_1387).
Step 7: Uroporphyrinogen III <=> Coproporphyrinogen III. Uroporphyrinogen III <=> Coproporphyrinogen III + 4 CO2 (R03197, EC 4.1.1.37). Catalysed by uroporphyrinogen decarboxylase: hemE (NMBM04240196_1383).
Step 8: Coproporphyrinogen III <=> Protoporphyrinogen IX. Coproporphyrinogen III + 2 S-Adenosyl-L-methionine <=> Protoporphyrinogen IX + 2 CO2 + 2 L-Methionine + 2 5'-Deoxyadenosine (R06895, EC 1.3.98.3). Catalysed by oxygen-independent coproporphyrinogen III oxidase: hemN (NMBM04240196_0389).
Step 9: Protoporphyrinogen IX <=> Protoporphyrin. Protoporphyrinogen IX + 3 Acceptor <=> Protoporphyrin + 3 Reduced acceptor (R12605, EC 1.3.99.-). Catalysed by protoporphyrinogen IX oxidase: NMBM04240196_0318.
Step 10: Protoporphyrin <=> Heme. Protoporphyrin + Fe2+ <=> Heme + 2 H+ (R00310, EC 4.98.1.1). Catalysed by protoporphyrin/coproporphyrin ferrochelatase: hemH (NMBM04240196_1449).

Pimeloyl-ACP biosynthesis, BioC-BioH pathway, malonyl-ACP => pimeloyl-ACP (module M00572, complete in this genome):
Step 1: Malonyl-[acyl-carrier protein] <=> Malonyl-[acp] methyl ester. S-Adenosyl-L-methionine + Malonyl-[acyl-carrier protein] <=> S-Adenosyl-L-homocysteine + Malonyl-[acp] methyl ester (R09543, EC 2.1.1.197). Catalysed by malonyl-CoA O-methyltransferase: NMBM04240196_0277, bioC (NMBM04240196_0481).
Step 2: Malonyl-[acp] methyl ester <=> 3-Ketoglutaryl-[acp] methyl ester. Malonyl-[acp] methyl ester + Malonyl-[acyl-carrier protein] <=> 3-Ketoglutaryl-[acp] methyl ester + CO2 + Acyl-carrier protein (R10115, EC 2.3.1.179). Catalysed by 3-oxoacyl-[acyl-carrier-protein] synthase II: fabF, NMBM04240196_0532.
Step 3: 3-Ketoglutaryl-[acp] methyl ester <=> 3-Hydroxyglutaryl-[acp] methyl ester. 3-Ketoglutaryl-[acp] methyl ester + NADPH + H+ <=> 3-Hydroxyglutaryl-[acp] methyl ester + NADP+ (R10116, EC 1.1.1.100). Catalysed by 3-oxoacyl-[acyl-carrier protein] reductase: fabG.
Step 4: 3-Hydroxyglutaryl-[acp] methyl ester <=> Enoylglutaryl-[acp] methyl ester. 3-Hydroxyglutaryl-[acp] methyl ester <=> Enoylglutaryl-[acp] methyl ester + H2O (R10117, EC 4.2.1.59). Catalysed by 3-hydroxyacyl-[acyl-carrier-protein] dehydratase: fabZ.
Step 5: Enoylglutaryl-[acp] methyl ester <=> Glutaryl-[acp] methyl ester. Enoylglutaryl-[acp] methyl ester + NADPH + H+ <=> Glutaryl-[acp] methyl ester + NADP+ (R10118, EC 1.3.1.10). Catalysed by enoyl-[acyl-carrier protein] reductase I: fabI.
Step 6: Glutaryl-[acp] methyl ester <=> 3-Ketopimeloyl-[acp] methyl ester. Glutaryl-[acp] methyl ester + Malonyl-[acyl-carrier protein] <=> 3-Ketopimeloyl-[acp] methyl ester + CO2 + Acyl-carrier protein (R10119, EC 2.3.1.179). Catalysed by 3-oxoacyl-[acyl-carrier-protein] synthase II: fabF, NMBM04240196_0532.
Step 7: 3-Ketopimeloyl-[acp] methyl ester <=> 3-Hydroxypimeloyl-[acp] methyl ester. 3-Ketopimeloyl-[acp] methyl ester + NADPH + H+ <=> 3-Hydroxypimeloyl-[acp] methyl ester + NADP+ (R10120, EC 1.1.1.100). Catalysed by 3-oxoacyl-[acyl-carrier protein] reductase: fabG.
Step 8: 3-Hydroxypimeloyl-[acp] methyl ester <=> Enoylpimeloyl-[acp] methyl ester. 3-Hydroxypimeloyl-[acp] methyl ester <=> Enoylpimeloyl-[acp] methyl ester + H2O (R10121, EC 4.2.1.59). Catalysed by 3-hydroxyacyl-[acyl-carrier-protein] dehydratase: fabZ.
Step 9: Enoylpimeloyl-[acp] methyl ester <=> Pimeloyl-[acyl-carrier protein] methyl ester. Enoylpimeloyl-[acp] methyl ester + NADPH + H+ <=> Pimeloyl-[acyl-carrier protein] methyl ester + NADP+ (R10122, EC 1.3.1.10). Catalysed by enoyl-[acyl-carrier protein] reductase I: fabI.
Step 10: Pimeloyl-[acyl-carrier protein] methyl ester <=> Pimeloyl-[acyl-carrier protein]. Pimeloyl-[acyl-carrier protein] methyl ester + H2O <=> Pimeloyl-[acyl-carrier protein] + Methanol (R09725, EC 3.1.1.85). Catalysed by pimeloyl-[acyl-carrier protein] methyl ester esterase: bioH (NMBM04240196_0276); pimeloyl-[acyl-carrier protein] methyl ester esterase: NMBM04240196_0480.

Histidine biosynthesis, PRPP => histidine (module M00026, complete in this genome):
Step 1: 5-Phospho-alpha-D-ribose 1-diphosphate <=> 1-(5-Phospho-D-ribosyl)-ATP. 1-(5-Phospho-D-ribosyl)-ATP + Diphosphate <=> ATP + 5-Phospho-alpha-D-ribose 1-diphosphate (R01071, EC 2.4.2.17). Catalysed by ATP phosphoribosyltransferase: hisG (NMBM04240196_0649); ATP phosphoribosyltransferase regulatory subunit: NMBM04240196_1352.
Step 2: 1-(5-Phospho-D-ribosyl)-ATP <=> Phosphoribosyl-AMP. 1-(5-Phospho-D-ribosyl)-ATP + H2O <=> Phosphoribosyl-AMP + Diphosphate (R04035, EC 3.6.1.31). Catalysed by phosphoribosyl-ATP pyrophosphohydrolase: hisE (NMBM04240196_1562).
Step 3: Phosphoribosyl-AMP <=> 5-(5-Phospho-D-ribosylaminoformimino)-1-(5-phosphoribosyl)-imidazole-4-carboxamide. Phosphoribosyl-AMP + H2O <=> 5-(5-Phospho-D-ribosylaminoformimino)-1-(5-phosphoribosyl)-imidazole-4-carboxamide (R04037, EC 3.5.4.19). Catalysed by phosphoribosyl-AMP cyclohydrolase: hisI (NMBM04240196_1539).
Step 4: 5-(5-Phospho-D-ribosylaminoformimino)-1-(5-phosphoribosyl)-imidazole-4-carboxamide <=> N-(5'-Phospho-D-1'-ribulosylformimino)-5-amino-1-(5''-phospho-D-ribosyl)-4-imidazolecarboxamide (R04640, EC 5.3.1.16). Catalysed by phosphoribosylformimino-5-aminoimidazole carboxamide ribotide isomerase: hisA (NMBM04240196_1537).
Step 5: N-(5'-Phospho-D-1'-ribulosylformimino)-5-amino-1-(5''-phospho-D-ribosyl)-4-imidazolecarboxamide <=> D-erythro-1-(Imidazol-4-yl)glycerol 3-phosphate. N-(5'-Phospho-D-1'-ribulosylformimino)-5-amino-1-(5''-phospho-D-ribosyl)-4-imidazolecarboxamide + L-Glutamine <=> D-erythro-1-(Imidazol-4-yl)glycerol 3-phosphate + 1-(5'-Phosphoribosyl)-5-amino-4-imidazolecarboxamide + L-Glutamate (R04558, EC 4.3.2.10). Catalysed by imidazole glycerol-phosphate synthase subunit HisF: hisF (NMBM04240196_1538); imidazole glycerol-phosphate synthase subunit HisH: hisH (NMBM04240196_1536).
Step 6: D-erythro-1-(Imidazol-4-yl)glycerol 3-phosphate <=> 3-(Imidazol-4-yl)-2-oxopropyl phosphate. D-erythro-1-(Imidazol-4-yl)glycerol 3-phosphate <=> 3-(Imidazol-4-yl)-2-oxopropyl phosphate + H2O (R03457, EC 4.2.1.19). Catalysed by imidazoleglycerol-phosphate dehydratase: hisB (NMBM04240196_0645).
Step 7: 3-(Imidazol-4-yl)-2-oxopropyl phosphate <=> L-Histidinol phosphate. L-Histidinol phosphate + 2-Oxoglutarate <=> 3-(Imidazol-4-yl)-2-oxopropyl phosphate + L-Glutamate (R03243, EC 2.6.1.9). Catalysed by histidinol-phosphate aminotransferase: hisC (NMBM04240196_0646).
Step 8: L-Histidinol phosphate <=> L-Histidinol. Reaction R03013. No gene is listed for this step.
Step 9: L-Histidinol <=> L-Histidinal. L-Histidinol + NAD+ <=> L-Histidinal + NADH + H+ (R03012, EC 1.1.1.23). Catalysed by histidinol dehydrogenase: hisD (NMBM04240196_0647).
Step 10: L-Histidinal <=> L-Histidine. L-Histidinal + H2O + NAD+ <=> L-Histidine + NADH + H+ (R01163, EC 1.1.1.23). Catalysed by histidinol dehydrogenase: hisD.

Deoxyribonucleotide biosynthesis, ADP/GDP/CDP/UDP => dATP/dGTP/dCTP/dUTP (module M00053, complete in this genome):
Step 1: ADP <=> dADP. dADP + Thioredoxin disulfide + H2O <=> Thioredoxin + ADP (R02017, EC 1.17.4.1). Catalysed by ribonucleoside-diphosphate reductase alpha chain: nrdA (NMBM04240196_0910); ribonucleoside-diphosphate reductase beta chain: nrdB (NMBM04240196_0913).
Step 2: dADP <=> dATP. ATP + dADP <=> ADP + dATP (R01137, EC 2.7.4.6). Catalysed by nucleoside-diphosphate kinase: ndk (NMBM04240196_0895).
Step 3: New starting compound: GDP <=> dGDP. dGDP + Thioredoxin disulfide + H2O <=> GDP + Thioredoxin (R02019, EC 1.17.4.1). Catalysed by ribonucleoside-diphosphate reductase alpha chain: nrdA; ribonucleoside-diphosphate reductase beta chain: nrdB.
Step 4: dGDP <=> dGTP. ATP + dGDP <=> ADP + dGTP (R01857, EC 2.7.4.6). Catalysed by nucleoside-diphosphate kinase: ndk.
Step 5: New starting compound: CDP <=> dCDP. dCDP + Thioredoxin disulfide + H2O <=> Thioredoxin + CDP (R02024, EC 1.17.4.1). Catalysed by ribonucleoside-diphosphate reductase alpha chain: nrdA; ribonucleoside-diphosphate reductase beta chain: nrdB.
Step 6: dCDP <=> dCTP. ATP + dCDP <=> ADP + dCTP (R02326, EC 2.7.4.6). Catalysed by nucleoside-diphosphate kinase: ndk.
Step 7: New starting compound: UDP <=> dUDP. dUDP + Thioredoxin disulfide + H2O <=> Thioredoxin + UDP (R02018, EC 1.17.4.1). Catalysed by ribonucleoside-diphosphate reductase alpha chain: nrdA; ribonucleoside-diphosphate reductase beta chain: nrdB.
Step 8: dUDP <=> dUTP. ATP + dUDP <=> ADP + dUTP (R02331, EC 2.7.4.6). Catalysed by nucleoside-diphosphate kinase: ndk.

Siroheme biosynthesis, glutamyl-tRNA => siroheme (module M00846, complete in this genome):
Step 1: L-Glutamyl-tRNA(Glu) <=> (S)-4-Amino-5-oxopentanoate. Reaction R04109 (hemA), as in step 2 of module M00121.
Step 2: (S)-4-Amino-5-oxopentanoate <=> 5-Aminolevulinate. Reaction R02272 (hemL), as in step 3 of module M00121.
Step 3: 5-Aminolevulinate <=> Porphobilinogen. Reaction R00036 (hemB), as in step 4 of module M00121.
Step 4: Porphobilinogen <=> Hydroxymethylbilane. Reaction R00084 (hemC), as in step 5 of module M00121.
Step 5: Hydroxymethylbilane <=> Uroporphyrinogen III. Reaction R03165 (hemD), as in step 6 of module M00121.
Step 6: Uroporphyrinogen III <=> Precorrin 2. 2 S-Adenosyl-L-methionine + Uroporphyrinogen III <=> 2 S-Adenosyl-L-homocysteine + Precorrin 2 (R03194, EC 2.1.1.107). Catalysed by uroporphyrin-III C-methyltransferase / precorrin-2 dehydrogenase / sirohydrochlorin ferrochelatase: cysG (NMBM04240196_1007); uroporphyrin-III C-methyltransferase: NMBM04240196_1386.
Step 7: Precorrin 2 <=> Sirohydrochlorin. Precorrin 2 + NAD+ <=> Sirohydrochlorin + NADH + H+ (R03947, EC 1.3.1.76). Catalysed by uroporphyrin-III C-methyltransferase / precorrin-2 dehydrogenase / sirohydrochlorin ferrochelatase: cysG.
Step 8: Sirohydrochlorin <=> Siroheme. Siroheme + 2 H+ <=> Fe2+ + Sirohydrochlorin (R02864, EC 4.99.1.4). Catalysed by uroporphyrin-III C-methyltransferase / precorrin-2 dehydrogenase / sirohydrochlorin ferrochelatase: cysG.

PreQ1 biosynthesis, GTP => 7-Aminomethyl-7-deazaguanine (module M00988, complete in this genome):
Step 1: GTP <=> Formamidopyrimidine nucleoside triphosphate. Reaction R00428 (NMBM04240196_1362), as in step 1 of module M00126.
Step 2: Formamidopyrimidine nucleoside triphosphate <=> 2,5-Diaminopyrimidine nucleoside triphosphate. Reaction R05046 (NMBM04240196_1362), as in step 2 of module M00126.
Step 3: 2,5-Diaminopyrimidine nucleoside triphosphate <=> 2,5-Diamino-6-(5'-triphosphoryl-3',4'-trihydroxy-2'-oxopentyl)-amino-4-oxopyrimidine. Reaction R05048 (NMBM04240196_1362), as in step 3 of module M00126.
Step 4: 2,5-Diamino-6-(5'-triphosphoryl-3',4'-trihydroxy-2'-oxopentyl)-amino-4-oxopyrimidine <=> 7,8-Dihydroneopterin 3'-triphosphate. Reaction R04639 (NMBM04240196_1362), as in step 4 of module M00126.
Step 5: 7,8-Dihydroneopterin 3'-triphosphate <=> 6-Carboxy-5,6,7,8-tetrahydropterin. 7,8-Dihydroneopterin 3'-triphosphate + H2O <=> 6-Carboxy-5,6,7,8-tetrahydropterin + Acetaldehyde + Triphosphate (R09959, EC 4.1.2.50). Catalysed by 6-pyruvoyltetrahydropterin/6-carboxytetrahydropterin synthase: queD (NMBM04240196_1639).
Step 6: 6-Carboxy-5,6,7,8-tetrahydropterin <=> 7-Carboxy-7-carbaguanine. 6-Carboxy-5,6,7,8-tetrahydropterin <=> 7-Carboxy-7-carbaguanine + Ammonia (R10002, EC 4.3.99.3). Catalysed by 7-carboxy-7-deazaguanine synthase: NMBM04240196_1637.
Step 7: 7-Carboxy-7-carbaguanine <=> 7-Cyano-7-carbaguanine. 2 ATP + Ammonia + 7-Carboxy-7-carbaguanine <=> 2 AMP + 2 Diphosphate + 7-Cyano-7-carbaguanine (R09978, EC 6.3.4.20). Catalysed by 7-cyano-7-deazaguanine synthase: NMBM04240196_1641.
Step 8: 7-Cyano-7-carbaguanine <=> 7-Aminomethyl-7-carbaguanine. 7-Aminomethyl-7-carbaguanine + 2 NADP+ <=> 7-Cyano-7-carbaguanine + 2 NADPH + 2 H+ (R07605, EC 1.7.1.13). Catalysed by 7-cyano-7-deazaguanine reductase: queF (NMBM04240196_0325).

Methylcitrate cycle (module M00982, complete in this genome):
Step 1: Oxaloacetate + Propanoyl-CoA <=> 2-Methylcitrate. 2-Methylcitrate + CoA <=> Propanoyl-CoA + Oxaloacetate + H2O (R00931, EC 2.3.3.5). Catalysed by 2-methylcitrate synthase: prpC.
Step 2: 2-Methylcitrate <=> 2-Methyl-trans-aconitate. 2-Methylcitrate <=> 2-Methyl-trans-aconitate + H2O (R11263, EC 4.2.1.117). Catalysed by 2-methylcitrate dehydratase (2-methyl-trans-aconitate forming): acnD (NMBM04240196_0440).
Step 3: 2-Methyl-trans-aconitate <=> (Z)-But-2-ene-1,2,3-tricarboxylate (R11264, EC 5.3.3.-). Catalysed by 2-methylaconitate isomerase: prpF (NMBM04240196_0441).
Step 4: (Z)-But-2-ene-1,2,3-tricarboxylate <=> (2S,3R)-3-Hydroxybutane-1,2,3-tricarboxylate. (2S,3R)-3-Hydroxybutane-1,2,3-tricarboxylate <=> (Z)-But-2-ene-1,2,3-tricarboxylate + H2O (R04425, EC 4.2.1.99). Catalysed by aconitate hydratase 2 / 2-methylisocitrate dehydratase: acnB.
Step 5: (2S,3R)-3-Hydroxybutane-1,2,3-tricarboxylate <=> Succinate. (2S,3R)-3-Hydroxybutane-1,2,3-tricarboxylate <=> Pyruvate + Succinate (R00409, EC 4.1.3.30). Catalysed by methylisocitrate lyase: prpB (NMBM04240196_0437).
Step 6: Succinate <=> Fumarate. Reaction R02164 (sdhA, sdhB, sdhC, sdhD), as in step 8 of module M00009.
Step 7: Fumarate <=> (S)-Malate. Reaction R01082 (fumB, fumC), as in step 9 of module M00009.
Step 8: (S)-Malate <=> Oxaloacetate. Reaction R00361 (mqo), as in step 10 of module M00009.

Shikimate pathway, phosphoenolpyruvate + erythrose-4P => chorismate (module M00022, complete in this genome):
Step 1: Phosphoenolpyruvate + D-Erythrose 4-phosphate <=> 2-Dehydro-3-deoxy-D-arabino-heptonate 7-phosphate. Phosphoenolpyruvate + D-Erythrose 4-phosphate + H2O <=> 2-Dehydro-3-deoxy-D-arabino-heptonate 7-phosphate + Orthophosphate (R01826, EC 2.5.1.54). Catalysed by 3-deoxy-7-phosphoheptulonate synthase: aroG (NMBM04240196_0315).
Step 2: 2-Dehydro-3-deoxy-D-arabino-heptonate 7-phosphate <=> 3-Dehydroquinate. 2-Dehydro-3-deoxy-D-arabino-heptonate 7-phosphate <=> 3-Dehydroquinate + Orthophosphate (R03083, EC 4.2.3.4). Catalysed by 3-dehydroquinate synthase: aroB (NMBM04240196_1756).
Step 3: 3-Dehydroquinate <=> 3-Dehydroshikimate. 3-Dehydroquinate <=> 3-Dehydroshikimate + H2O (R03084, EC 4.2.1.10). Catalysed by 3-dehydroquinate dehydratase I: aroD (NMBM04240196_0770).
Step 4: 3-Dehydroshikimate <=> Shikimate. Shikimate + NADP+ <=> 3-Dehydroshikimate + NADPH + H+ (R02413, EC 1.1.1.25). Catalysed by shikimate dehydrogenase: aroE (NMBM04240196_0366).
Step 5: Shikimate <=> Shikimate 3-phosphate. ATP + Shikimate <=> ADP + Shikimate 3-phosphate (R02412, EC 2.7.1.71). Catalysed by shikimate kinase: aroK (NMBM04240196_1755).
Step 6: Shikimate 3-phosphate <=> 5-O-(1-Carboxyvinyl)-3-phosphoshikimate. Phosphoenolpyruvate + Shikimate 3-phosphate <=> Orthophosphate + 5-O-(1-Carboxyvinyl)-3-phosphoshikimate (R03460, EC 2.5.1.19). Catalysed by 3-phosphoshikimate 1-carboxyvinyltransferase: aroA (NMBM04240196_0785).
Step 7: 5-O-(1-Carboxyvinyl)-3-phosphoshikimate <=> Chorismate. 5-O-(1-Carboxyvinyl)-3-phosphoshikimate <=> Chorismate + Orthophosphate (R01714, EC 4.2.3.5). Catalysed by chorismate synthase: aroC (NMBM04240196_0551).

UDP-MurNAc biosynthesis, Fru-6P => UDP-MurNAc (module M00995, complete in this genome):
Step 1: D-Fructose 6-phosphate <=> D-Glucosamine 6-phosphate. L-Glutamine + D-Fructose 6-phosphate <=> L-Glutamate + D-Glucosamine 6-phosphate (R00768, EC 2.6.1.16). Catalysed by glutamine---fructose-6-phosphate transaminase (isomerizing): glmS (NMBM04240196_0027).
Step 2: D-Glucosamine 6-phosphate <=> alpha-D-Glucosamine 1-phosphate. alpha-D-Glucosamine 1-phosphate <=> D-Glucosamine 6-phosphate (R02060, EC 5.4.2.10). Catalysed by phosphoglucosamine mutase: glmM (NMBM04240196_0541).
Step 3: alpha-D-Glucosamine 1-phosphate <=> N-Acetyl-alpha-D-glucosamine 1-phosphate. Acetyl-CoA + alpha-D-Glucosamine 1-phosphate <=> CoA + N-Acetyl-alpha-D-glucosamine 1-phosphate (R05332, EC 2.3.1.157). Catalysed by bifunctional UDP-N-acetylglucosamine pyrophosphorylase / glucosamine-1-phosphate N-acetyltransferase: glmU (NMBM04240196_0034).
Step 4: N-Acetyl-alpha-D-glucosamine 1-phosphate <=> UDP-N-acetyl-alpha-D-glucosamine. UTP + N-Acetyl-alpha-D-glucosamine 1-phosphate <=> Diphosphate + UDP-N-acetyl-alpha-D-glucosamine (R00416, EC 2.7.7.23). Catalysed by bifunctional UDP-N-acetylglucosamine pyrophosphorylase / glucosamine-1-phosphate N-acetyltransferase: glmU.
Step 5: UDP-N-acetyl-alpha-D-glucosamine <=> UDP-N-acetyl-3-(1-carboxyvinyl)-D-glucosamine. Phosphoenolpyruvate + UDP-N-acetyl-alpha-D-glucosamine <=> UDP-N-acetyl-3-(1-carboxyvinyl)-D-glucosamine + Orthophosphate (R00660, EC 2.5.1.7). Catalysed by UDP-N-acetylglucosamine 1-carboxyvinyltransferase: murA (NMBM04240196_0011).
Step 6: UDP-N-acetyl-3-(1-carboxyvinyl)-D-glucosamine <=> UDP-N-acetylmuramate. UDP-N-acetylmuramate + NAD+ <=> UDP-N-acetyl-3-(1-carboxyvinyl)-D-glucosamine + NADH + H+ (R03191, EC 1.3.1.98). Catalysed by UDP-N-acetylmuramate dehydrogenase: murB (NMBM04240196_1354). Alternatively: UDP-N-acetylmuramate + NADP+ <=> UDP-N-acetyl-3-(1-carboxyvinyl)-D-glucosamine + NADPH + H+ (R03192, EC 1.3.1.98). Catalysed by UDP-N-acetylmuramate dehydrogenase: murB.

Tryptophan biosynthesis, chorismate => tryptophan (module M00023, complete in this genome):
Step 1: Chorismate <=> Anthranilate. Chorismate + Ammonia <=> Anthranilate + Pyruvate + H2O (R00985, EC 4.1.3.27). Catalysed by anthranilate synthase component I: trpE (NMBM04240196_1139); anthranilate synthase component II: pabA (NMBM04240196_1197). Alternatively: Chorismate + L-Glutamine <=> Anthranilate + Pyruvate + L-Glutamate (R00986, EC 4.1.3.27). Catalysed by anthranilate synthase component I: trpE; anthranilate synthase component II: pabA.
Step 2: Anthranilate <=> N-(5-Phospho-D-ribosyl)anthranilate. N-(5-Phospho-D-ribosyl)anthranilate + Diphosphate <=> Anthranilate + 5-Phospho-alpha-D-ribose 1-diphosphate (R01073, EC 2.4.2.18). Catalysed by anthranilate phosphoribosyltransferase: trpD (NMBM04240196_1196).
Step 3: N-(5-Phospho-D-ribosyl)anthranilate <=> 1-(2-Carboxyphenylamino)-1-deoxy-D-ribulose 5-phosphate (R03509, EC 5.3.1.24). Catalysed by phosphoribosylanthranilate isomerase: trpF (NMBM04240196_1478).
Step 4: 1-(2-Carboxyphenylamino)-1-deoxy-D-ribulose 5-phosphate <=> Indoleglycerol phosphate. 1-(2-Carboxyphenylamino)-1-deoxy-D-ribulose 5-phosphate <=> Indoleglycerol phosphate + CO2 + H2O (R03508, EC 4.1.1.48). Catalysed by indole-3-glycerol phosphate synthase: trpC (NMBM04240196_0282).
Step 5: Indoleglycerol phosphate <=> L-Tryptophan. L-Serine + Indoleglycerol phosphate <=> L-Tryptophan + D-Glyceraldehyde 3-phosphate + H2O (R02722, EC 4.2.1.20). Catalysed by tryptophan synthase alpha chain: trpA (NMBM04240196_1489); tryptophan synthase beta chain: trpB (NMBM04240196_1467).

De novo pyrimidine biosynthesis, glutamine (+ PRPP) => UMP (module M00051, complete in this genome):
Step 1: L-Glutamine <=> Carbamoyl phosphate. 2 ATP + L-Glutamine + HCO3- + H2O <=> 2 ADP + Orthophosphate + L-Glutamate + Carbamoyl phosphate (R00575, EC 6.3.5.5). Catalysed by carbamoyl-phosphate synthase large subunit: carB (NMBM04240196_1795); carbamoyl-phosphate synthase small subunit: carA (NMBM04240196_1789).
Step 2: Carbamoyl phosphate <=> N-Carbamoyl-L-aspartate. Carbamoyl phosphate + L-Aspartate <=> Orthophosphate + N-Carbamoyl-L-aspartate (R01397, EC 2.1.3.2). Catalysed by aspartate carbamoyltransferase catalytic subunit: pyrB (NMBM04240196_0109); aspartate carbamoyltransferase regulatory subunit: pyrI (NMBM04240196_0110).
Step 3: N-Carbamoyl-L-aspartate <=> (S)-Dihydroorotate. (S)-Dihydroorotate + H2O <=> N-Carbamoyl-L-aspartate (R01993, EC 3.5.2.3). Catalysed by dihydroorotase: pyrC (NMBM04240196_1484).
Step 4: (S)-Dihydroorotate <=> Orotate. (S)-Dihydroorotate + Quinone <=> Orotate + Hydroquinone (R01868, EC 1.3.5.2). Catalysed by dihydroorotate dehydrogenase: pyrD (NMBM04240196_0230).
Step 5: Orotate + 5-Phospho-alpha-D-ribose 1-diphosphate <=> Orotidine 5'-phosphate. Orotidine 5'-phosphate + Diphosphate <=> Orotate + 5-Phospho-alpha-D-ribose 1-diphosphate (R01870, EC 2.4.2.10). Catalysed by orotate phosphoribosyltransferase: pyrE (NMBM04240196_1812).
Step 6: Orotidine 5'-phosphate <=> UMP. Orotidine 5'-phosphate <=> UMP + CO2 (R00965, EC 4.1.1.23). Catalysed by orotidine-5'-phosphate decarboxylase: pyrF (NMBM04240196_1342).

Glycolysis, core module involving three-carbon compounds (module M00002, complete in this genome):
Step 1: Glycerone phosphate <=> D-Glyceraldehyde 3-phosphate. D-Glyceraldehyde 3-phosphate <=> Glycerone phosphate (R01015, EC 5.3.1.1). Catalysed by triosephosphate isomerase (TIM): tpiA (NMBM04240196_1824).
Step 2: D-Glyceraldehyde 3-phosphate <=> 3-Phospho-D-glyceroyl phosphate. D-Glyceraldehyde 3-phosphate + Orthophosphate + NAD+ <=> 3-Phospho-D-glyceroyl phosphate + NADH + H+ (R01061, EC 1.2.1.12). Catalysed by glyceraldehyde 3-phosphate dehydrogenase (phosphorylating): NMBM04240196_0212, gap (NMBM04240196_2094).
Step 3: 3-Phospho-D-glyceroyl phosphate <=> 3-Phospho-D-glycerate. ATP + 3-Phospho-D-glycerate <=> ADP + 3-Phospho-D-glyceroyl phosphate (R01512, EC 2.7.2.3). Catalysed by phosphoglycerate kinase: pgk (NMBM04240196_0010).
Step 4: 3-Phospho-D-glycerate <=> 2-Phospho-D-glycerate. 2-Phospho-D-glycerate <=> 3-Phospho-D-glycerate (R01518, EC 5.4.2.11). Catalysed by 2,3-bisphosphoglycerate-dependent phosphoglycerate mutase: gpm (NMBM04240196_0622).
Step 5: 2-Phospho-D-glycerate <=> Phosphoenolpyruvate. 2-Phospho-D-glycerate <=> Phosphoenolpyruvate + H2O (R00658, EC 4.2.1.11). Catalysed by enolase 1/2/3: eno (NMBM04240196_0916).
Step 6: Phosphoenolpyruvate <=> Pyruvate. ATP + Pyruvate <=> ADP + Phosphoenolpyruvate (R00200, EC 2.7.1.40). Catalysed by pyruvate kinase: pyk (NMBM04240196_0098).

Threonine biosynthesis, aspartate => homoserine => threonine (module M00018, complete in this genome):
Step 1: L-Aspartate <=> 4-Phospho-L-aspartate. Reaction R00480 (lysC), as in step 1 of module M00016.
Step 2: 4-Phospho-L-aspartate <=> L-Aspartate 4-semialdehyde. Reaction R02291 (asd), as in step 2 of module M00016.
Step 3: L-Aspartate 4-semialdehyde <=> L-Homoserine. L-Homoserine + NAD+ <=> L-Aspartate 4-semialdehyde + NADH + H+ (R01773, EC 1.1.1.3). Catalysed by homoserine dehydrogenase: hom (NMBM04240196_0976). Alternatively: L-Homoserine + NADP+ <=> L-Aspartate 4-semialdehyde + NADPH + H+ (R01775, EC 1.1.1.3). Catalysed by homoserine dehydrogenase: hom.
Step 4: L-Homoserine <=> O-Phospho-L-homoserine. ATP + L-Homoserine <=> ADP + O-Phospho-L-homoserine (R01771, EC 2.7.1.39). Catalysed by homoserine kinase type II: thrB (NMBM04240196_1971).
Step 5: O-Phospho-L-homoserine <=> L-Threonine. O-Phospho-L-homoserine + H2O <=> L-Threonine + Orthophosphate (R01466, EC 4.2.3.1). Catalysed by threonine synthase: thrC (NMBM04240196_1115).

Pyrimidine deoxyribonucleotide biosynthesis, UDP => dTTP (module M00938, complete in this genome):
Step 1: UDP <=> dUDP. Reaction R02018 (nrdA, nrdB), as in step 7 of module M00053.
Step 2: dUDP <=> dUTP. Reaction R02331 (ndk), as in step 8 of module M00053.
Step 3: dUTP <=> dUMP. dUTP + H2O <=> dUMP + Diphosphate (R02100, EC 3.6.1.23). Catalysed by dUTP diphosphatase: dut (NMBM04240196_1269).
Step 4: dUMP <=> dTMP. dUMP + 5,10-Methylenetetrahydrofolate <=> Dihydrofolate + dTMP (R02101, EC 2.1.1.45). Catalysed by thymidylate synthase: thyA (NMBM04240196_0526).
Step 5: dTMP <=> dTDP. ATP + dTMP <=> ADP + dTDP (R02094, EC 2.7.4.9). Catalysed by dTMP kinase: tmk (NMBM04240196_1497).
Step 6: dTDP <=> dTTP. ATP + dTDP <=> ADP + dTTP (R02093, EC 2.7.4.6). Catalysed by nucleoside-diphosphate kinase: ndk.

Ornithine biosynthesis, glutamate => ornithine (module M00028, complete in this genome):
Step 1: L-Glutamate <=> N-Acetyl-L-glutamate. Acetyl-CoA + L-Glutamate <=> CoA + N-Acetyl-L-glutamate (R00259, EC 2.3.1.1). Catalysed by glutamate N-acetyltransferase / amino-acid N-acetyltransferase: argJ (NMBM04240196_1941); amino-acid N-acetyltransferase: argA (NMBM04240196_1814).
Step 2: N-Acetyl-L-glutamate <=> N-Acetyl-L-glutamate 5-phosphate. ATP + N-Acetyl-L-glutamate <=> ADP + N-Acetyl-L-glutamate 5-phosphate (R02649, EC 2.7.2.8). Catalysed by acetylglutamate kinase: argB (NMBM04240196_1089).
Step 3: N-Acetyl-L-glutamate 5-phosphate <=> N-Acetyl-L-glutamate 5-semialdehyde. N-Acetyl-L-glutamate 5-semialdehyde + Orthophosphate + NADP+ <=> N-Acetyl-L-glutamate 5-phosphate + NADPH + H+ (R03443, EC 1.2.1.38). Catalysed by N-acetyl-gamma-glutamyl-phosphate reductase: argC (NMBM04240196_1721).
Step 4: N-Acetyl-L-glutamate 5-semialdehyde <=> N-Acetylornithine. N-Acetylornithine + 2-Oxoglutarate <=> N-Acetyl-L-glutamate 5-semialdehyde + L-Glutamate (R02283, EC 2.6.1.11). Catalysed by acetylornithine/N-succinyldiaminopimelate aminotransferase: argD.
Step 5: N-Acetylornithine <=> L-Ornithine. N-Acetylornithine + L-Glutamate <=> L-Ornithine + N-Acetyl-L-glutamate (R02282, EC 2.3.1.35). Catalysed by glutamate N-acetyltransferase / amino-acid N-acetyltransferase: argJ.

Guanine ribonucleotide biosynthesis, IMP => GDP,GTP (module M00050, complete in this genome):
Step 1: IMP <=> Xanthosine 5'-phosphate. IMP + NAD+ + H2O <=> Xanthosine 5'-phosphate + NADH + H+ (R01130, EC 1.1.1.205). Catalysed by IMP dehydrogenase: guaB (NMBM04240196_0999).
Step 2: Xanthosine 5'-phosphate <=> GMP. ATP + Xanthosine 5'-phosphate + Ammonia <=> AMP + Diphosphate + GMP (R01230, EC 6.3.5.2). Catalysed by GMP synthase (glutamine-hydrolysing): guaA (NMBM04240196_1856). Alternatively: ATP + Xanthosine 5'-phosphate + L-Glutamine + H2O <=> AMP + Diphosphate + GMP + L-Glutamate (R01231, EC 6.3.5.2). Catalysed by GMP synthase (glutamine-hydrolysing): guaA.
Step 3: GMP <=> GDP. ATP + GMP <=> ADP + GDP (R00332, EC 2.7.4.8). Catalysed by guanylate kinase: gmk (NMBM04240196_0570).
Step 4: GDP <=> GTP. ATP + GDP <=> ADP + GTP (R00330, EC 2.7.4.6). Catalysed by nucleoside-diphosphate kinase: ndk.

Pyrimidine ribonucleotide biosynthesis, UMP => UDP/UTP,CDP/CTP (module M00052, complete in this genome):
Step 1: UMP <=> UDP. ATP + UMP <=> ADP + UDP (R00158, EC 2.7.4.22). Catalysed by uridylate kinase: pyrH (NMBM04240196_2045).
Step 2: UDP <=> UTP. ATP + UDP <=> ADP + UTP (R00156, EC 2.7.4.6). Catalysed by nucleoside-diphosphate kinase: ndk.
Step 3: UTP <=> CTP. ATP + UTP + Ammonia <=> ADP + Orthophosphate + CTP (R00571, EC 6.3.4.2). Catalysed by CTP synthase: pyrG (NMBM04240196_0675). Alternatively: ATP + UTP + L-Glutamine + H2O <=> ADP + Orthophosphate + CTP + L-Glutamate (R00573, EC 6.3.4.2). Catalysed by CTP synthase: pyrG.
Step 4: CTP <=> CDP. ATP + CDP <=> ADP + CTP (R00570, EC 2.7.4.6). Catalysed by nucleoside-diphosphate kinase: ndk.

ADP-LDmanHep biosynthesis, sedoheptulose-7P => ADP-LDmanHep (module M00064, complete in this genome):
Step 1: Sedoheptulose 7-phosphate <=> D-glycero-beta-D-manno-Heptose 7-phosphate (R05645, EC 5.3.1.28). Catalysed by D-sedoheptulose 7-phosphate isomerase: gmhA (NMBM04240196_2033).
Step 2: D-glycero-beta-D-manno-Heptose 7-phosphate <=> D-glycero-beta-D-manno-Heptose 1,7-bisphosphate. ATP + D-glycero-beta-D-manno-Heptose 7-phosphate <=> ADP + D-glycero-beta-D-manno-Heptose 1,7-bisphosphate (R05646, EC 2.7.1.167). Catalysed by D-glycero-beta-D-manno-heptose-7-phosphate kinase: hldE_N (NMBM04240196_1341).
Step 3: D-glycero-beta-D-manno-Heptose 1,7-bisphosphate <=> D-glycero-beta-D-manno-Heptose 1-phosphate. D-glycero-beta-D-manno-Heptose 1,7-bisphosphate + H2O <=> D-glycero-beta-D-manno-Heptose 1-phosphate + Orthophosphate (R05647, EC 3.1.3.82). Catalysed by D-glycero-D-manno-heptose 1,7-bisphosphate phosphatase: gmhB (NMBM04240196_1974).
